One subsystem of AGORA 1.03 Campylobacter gracilis RM3268, a genome-scale metabolic model of Campylobacter gracilis RM3268: 8 reactions and 7 genes.

- Fe2+ + Protoporphyrin => 2 H+ + Protoheme in the cytosol. Ferrochelatase, Cytosol, encoded by g.2260.peg.529.
- L-Glutamate 1-semialdehyde <=> 5-Amino-4-oxopentanoate in the cytosol. glutamate-1-semialdehyde aminotransferase (EC 5.4.3.8), encoded by g.2260.peg.2510.
- 2 5-Amino-4-oxopentanoate => 2 H2O + H+ + Porphobilinogen in the cytosol. Porphobilinogen Synthase (EC 4.2.1.24), encoded by g.2260.peg.1446.
- H2O + 4 Porphobilinogen => Hydroxymethylbilane + 4 Ammonium in the cytosol. Hydroxymethylbilane Synthase (EC 2.5.1.61, 4.3.1.8), encoded by g.2260.peg.2328.
- Hydroxymethylbilane => H2O + Uroporphyrinogen III in the cytosol. Uroporphyrinogen-Iii Synthase (EC 4.2.1.75), encoded by g.2260.peg.181.
- 4 H+ + Uroporphyrinogen III => 4 CO2 + Coproporphyrinogen III in the cytosol. Uroporphyrinogen Decarboxylase (Uroporphyrinogen Iii) (EC 4.1.1.37), encoded by g.2260.peg.1756.
- Coproporphyrinogen III + 2 H+ + O2 => 2 CO2 + 2 H2O + Protoporphyrinogen IX in the cytosol. Coproporphyrinogen Oxidase (O2 Required) (EC 1.3.3.3), encoded by g.2260.peg.1910.
- UroporphyrinogenI + 4 H+ => 4 CO2 + Coproporphyrinogen I in the cytosol. uroporphyrinogen decarboxylase (uroporphyrinogen I), encoded by g.2260.peg.1756.

Genes: g.2260.peg.1910, g.2260.peg.529, g.2260.peg.2510, g.2260.peg.2328, g.2260.peg.1446, g.2260.peg.181, g.2260.peg.1756

Subsystem: Heme synthesis